Folate biosynthesis in an organism or community that the file does not name
Subsystem of SRR9274917.asm1 (Gibbons-Lab/2021_microbiome_course_data), a genome-scale metabolic model of an organism or community that the file does not name. It holds 5 reactions and 3 genes.
The model file names no subsystems; reactions are grouped by the subsystem or pathway that their identifiers have in BiGG, VMH, KEGG or MetaCyc, so a group may be only a fragment of its pathway.

- Folate + H+ + NADH -> 7,8-Dihydrofolate + NAD+ in the cytosol. Dihydrofolate:NAD+ oxidoreductase (EC 1.5.1.3), encoded by k141_128_17.
- Dihydroneopterin -> 2 Amino 4 hydroxy 6 hydroxymethyl 7 8 dihydropteridine + Glycolaldehyde in the cytosol. Dihydroneopterin aldolase, encoded by k141_128_38.
- 2 Amino 4 hydroxy 6 hydroxymethyl 7 8 dihydropteridine + 4-Aminobenzoate -> Dihydropteroate + H2O in the cytosol. Dihydropteroate synthase, encoded by k141_128_37.
- Folate + 2 H+ + 2 NADH -> 2 NAD+ + 5,6,7,8-Tetrahydrofolate in the cytosol. 5,6,7,8-Tetrahydrofolate:NAD+ oxidoreductase (EC 1.5.1.3), encoded by k141_128_17.
- Folate + 2 H+ + 2 NADPH -> 2 NADP+ + 5,6,7,8-Tetrahydrofolate in the cytosol. 5,6,7,8-Tetrahydrofolate:NADP+ oxidoreductase (EC 1.5.1.3), encoded by k141_128_17.

Genes: k141_128_17, k141_128_38, k141_128_37